Cardiolipin Biosynthesis CL(a-13:0/14:0/i-19:0/25:0) (SMP0230852)

Organism: Homo sapiens
Category: Metabolite Pathway / Metabolic

Summary
Cardiolipin (CL) is an important component of the inner mitochondrial membrane where it constitutes about 20% of the total lipid composition. It is essential for the optimal function of numerous enzymes that are involved in mitochondrial energy metabolism (Wikipedia). Cardiolipin biosynthesis occurs mainly in the mitochondria, but there also exists an alternative synthesis route for CDP-diacylglycerol that takes place in the endoplasmic reticulum. This second route may supplement this pathway. All membrane-localized enzymes are coloured dark green in the image. First, dihydroxyacetone phosphate (or glycerone phosphate) from glycolysis is used by the cytosolic enzyme glycerol-3-phosphate dehydrogenase [NAD(+)] to synthesize sn-glycerol 3-phosphate. Second, the mitochondrial outer membrane enzyme glycerol-3-phosphate acyltransferase esterifies an acyl-group to the sn-1 position of sn-glycerol 3-phosphate to form 1-acyl-sn-glycerol 3-phosphate (lysophosphatidic acid or LPA). Third, the enzyme 1-acyl-sn-glycerol-3-phosphate acyltransferase converts LPA into phosphatidic acid (PA or 1,2-diacyl-sn-glycerol 3-phosphate) by esterifying an acyl-group to the sn-2 position of the glycerol backbone. PA is then transferred to the inner mitochondrial membrane to continue cardiolipin synthesis. Fourth, magnesium-dependent phosphatidate cytidylyltransferase catalyzes the conversion of PA into CDP-diacylglycerol. Fifth, CDP-diacylglycerol--glycerol-3-phosphate 3-phosphatidyltransferase synthesizes phosphatidylglycerophosphate (PGP). Sixth, phosphatidylglycerophosphatase and protein-tyrosine phosphatase dephosphorylates PGP to form phosphatidylglycerol (PG). Last, cardiolipin synthase catalyzes the synthesis of cardiolipin by transferring a phosphatidyl group from a second CDP-diacylglycerol to PG. It requires a divalent metal cation cofactor.

Proteins
Glycerol-3-phosphate dehydrogenase [NAD(+)], cytoplasmic (GPD1, P21695); 1-Acyl-sn-glycerol-3-phosphate acyltransferase epsilon (AGPAT5, Q9NUQ2); Phosphatidate cytidylyltransferase 2 (CDS2, O95674); CDP-diacylglycerol--glycerol-3-phosphate 3-phosphatidyltransferase, mitochondrial (PGS1, Q32NB8); Phosphatidylglycerophosphatase and protein-tyrosine phosphatase 1 (PTPMT1, Q8WUK0); Cardiolipin synthase (CRLS1, Q9UJA2); Glycerol-3-phosphate acyltransferase

Genes in the diagram
GPAM

Metabolites
Anteisotridecanoyl-CoA; Coenzyme A; Cytidine monophosphate; Cytidine triphosphate; Dihydroxyacetone phosphate; Glycerol 3-phosphate; Hydrogen Ion; LysoPA(a-13:0/0:0); NAD; NADH; PG(16:0/16:0); Phosphate; Pyrophosphate; Tetradecanoyl-CoA ; Water

Reactions among these elements
1. Dihydroxyacetone phosphate + NADH => Glycerol 3-phosphate + NAD; catalysed by Glycerol-3-phosphate dehydrogenase [NAD(+)], cytoplasmic (GPD1)
2. Anteisotridecanoyl-CoA + Glycerol 3-phosphate => Coenzyme A + LysoPA(a-13:0/0:0); catalysed by Glycerol-3-phosphate acyltransferase (GPAM)

References
PMID 16678169, PMID 21173190, PMID 22409430, PMID 18238778, PMID 16460752, PMID 24549054, PMID 7772607, PMID 14702039, PMID 17974005